One subsystem of AGORA2 Escherichia coli 2861200, a genome-scale metabolic model of Escherichia coli 2861200, version 2.01: 9 reactions and 9 genes.

- Fe2+ + Protoporphyrin → 2 H+ + Protoheme in the cytosol. Ferrochelatase, Cytosol, encoded by EC2861200_RS03430.
- Farnesyl diphosphate + H2O + Protoheme → Heme O + Diphosphate in the cytosol. Heme O synthase (EC 2.5.1.-), encoded by EC2861200_RS03190.
- L-Glutamate 1-semialdehyde ⇌ 5-Amino-4-oxopentanoate in the cytosol. glutamate-1-semialdehyde aminotransferase (EC 5.4.3.8), encoded by EC2861200_RS02395.
- 2 5-Amino-4-oxopentanoate → 2 H2O + H+ + Porphobilinogen in the cytosol. Porphobilinogen Synthase (EC 4.2.1.24), encoded by EC2861200_RS02885.
- H2O + 4 Porphobilinogen → Hydroxymethylbilane + 4 Ammonium in the cytosol. Hydroxymethylbilane Synthase (EC 2.5.1.61, 4.3.1.8), encoded by EC2861200_RS22945.
- Hydroxymethylbilane → H2O + Uroporphyrinogen III in the cytosol. Uroporphyrinogen-Iii Synthase (EC 4.2.1.75), encoded by WP_003987521.1 or EC2861200_RS22940.
- 4 H+ + Uroporphyrinogen III → 4 CO2 + Coproporphyrinogen III in the cytosol. Uroporphyrinogen Decarboxylase (Uroporphyrinogen Iii) (EC 4.1.1.37), encoded by EC2861200_RS24030.
- Coproporphyrinogen III + 2 H+ + O2 → 2 CO2 + 2 H2O + Protoporphyrinogen IX in the cytosol. Coproporphyrinogen Oxidase (O2 Required) (EC 1.3.3.3), encoded by EC2861200_RS14520.
- UroporphyrinogenI + 4 H+ → 4 CO2 + Coproporphyrinogen I in the cytosol. uroporphyrinogen decarboxylase (uroporphyrinogen I) (EC 4.1.1.37), encoded by EC2861200_RS24030.

Subsystem: Heme synthesis